23_shewanella_colwelliana_gca_001735525 (hariszaf/metabolic_toy_model): Streptomycin biosynthesis
Organism: an organism or community that the file does not name
5 reactions and 6 genes.
The model file names no subsystems; reactions are grouped by the subsystem or pathway that their identifiers have in BiGG, VMH, KEGG or MetaCyc, so a group may be only a fragment of its pathway.

1. dTTP:alpha-D-glucose-1-phosphate thymidylyltransferase, EC 2.7.7.24
   Glucose-1-phosphate + TTP => PPi + dTDPglucose  (cytosol)
   Genes: ENSB:O60SU7P8eLSvDeA

2. dTDPglucose 4,6-hydro-lyase, EC 4.2.1.46
   dTDPglucose => H2O + dTDP-4-oxo-6-deoxy-D-glucose  (cytosol)
   Genes: ENSB:6B_1ub4lBVbuG5A

3. dTDP-4-dehydro-6-deoxy-D-glucose 3,5-epimerase, EC 5.1.3.13
   dTDP-4-oxo-6-deoxy-D-glucose <=> dTDP-4-oxo-L-rhamnose  (cytosol)
   Genes: ENSB:bTudJB5AeJmGpnp

4. dTDP-6-deoxy-L-mannose:NADP+ 4-oxidoreductase, EC 1.1.1.133
   NADP + dTDP-rhamnose <=> NADPH + H+ + dTDP-4-oxo-L-rhamnose  (cytosol)
   Genes: ENSB:2cJp6i4_IJ9_Xhs or ENSB:qXongxrYVb9rrgo

5. 1D-myo-Inositol 3-phosphate phosphohydrolase, EC 3.1.3.25
   H2O + Inositol 3-phosphate => Phosphate + L-Inositol  (cytosol)
   Genes: ENSB:VdIA4iZuFfnTq-_

Genes: ENSB:bTudJB5AeJmGpnp, ENSB:6B_1ub4lBVbuG5A, ENSB:O60SU7P8eLSvDeA, ENSB:VdIA4iZuFfnTq-_, ENSB:2cJp6i4_IJ9_Xhs, ENSB:qXongxrYVb9rrgo